D-Glutamine and D-glutamate metabolism in Bacteroides helcogenes (strain ATCC 35417 / DSM 20613 / JCM 6297 / P 36-108)
Subsystem of Path2Models BMID000000141654, a genome-scale metabolic model of Bacteroides helcogenes (strain ATCC 35417 / DSM 20613 / JCM 6297 / P 36-108). It holds 6 reactions and 21 genes.
The model assigns no subsystems; reactions are grouped by the KEGG pathway of their KEGG reaction, so a group may be only a fragment of its pathway. Arrows are two-way because the pipeline did not curate directions.

- H(+) + ADP + phosphate + UDP-N-acetylmuramoyl-L-alanyl-D-glutamate(4-) <-> UDP-N-acetylmuramoyl-L-alaninate(3-) + ATP + D-glutamate in the intracellular. UDP-N-acetylmuramoyl-L-alanine:D-glutamate ligase(ADP-forming) (EC 6.3.2.9), encoded by Bache_0481 or MetaCyc_GHID_499_MONOMER.
- L-glutamate <-> D-glutamate in the intracellular. glutamate racemase (EC 5.1.1.3), encoded by Bache_0326 or MetaCyc_GHID_343_MONOMER.
- H(+) + UDP-N-acetylmuramoyl-L-alaninate(3-) + ADP + phosphate <-> ATP + L-alanine zwitterion + UDP-N-acetyl-alpha-D-muramate in the intracellular. UDP-N-acetylmuramate:L-alanine ligase (ADP-forming) (EC 6.3.2.8), encoded by Bache_0484 or MetaCyc_GHID_502_MONOMER.
- H2O + L-glutamine zwitterion <-> NH4(+) + L-glutamate in the intracellular. L-Glutamine amidohydrolase (EC 1.4.1.13, 1.4.7.1, 3.5.1.2, 3.5.1.38, 4.3.3.6, 6.3.5.4, 6.3.5.5), encoded by Bache_0570 or Bache_1514 or Bache_2070 or MetaCyc_GHID_1502_MONOMER or MetaCyc_GHID_2151_MONOMER or MetaCyc_GHID_2156_MONOMER.
- H2O + NADP(+) + L-glutamate <-> H(+) + NH4(+) + 2-oxoglutarate + NADPH in the intracellular. L-Glutamate:NADP+ oxidoreductase (deaminating) (EC 1.4.1.13, 1.4.1.2, 1.4.1.3, 1.4.1.4), encoded by Bache_3199 or Bache_3233 or Bache_0214 or Bache_1461 or Bache_2087 or Bache_2097 or Bache_2098 or MetaCyc_GHID_3280_MONOMER or MetaCyc_GHID_1502_MONOMER.
- H2O + NAD(+) + L-glutamate <-> H(+) + NADH(2-) + NH4(+) + 2-oxoglutarate in the intracellular. L-glutamate:NAD+ oxidoreductase (deaminating) (EC 1.4.1.2, 1.4.1.3, 1.4.1.4), encoded by Bache_3199 or Bache_3233 or Bache_0214 or Bache_1461 or Bache_2087 or Bache_2097 or Bache_2098 or MetaCyc_GHID_3314_MONOMER.

Genes: Bache_3199, Bache_3233, Bache_0214, Bache_1461, Bache_2087, Bache_2097, Bache_2098, MetaCyc_GHID_3280_MONOMER, MetaCyc_GHID_1502_MONOMER, Bache_0484, MetaCyc_GHID_502_MONOMER, Bache_0481, MetaCyc_GHID_499_MONOMER, Bache_0326, MetaCyc_GHID_343_MONOMER, MetaCyc_GHID_3314_MONOMER, Bache_0570, Bache_1514, Bache_2070, MetaCyc_GHID_2151_MONOMER, MetaCyc_GHID_2156_MONOMER